Other function in an organism that the file does not name
Subsystem of Published model iYO844, a genome-scale metabolic model of an organism that the file does not name. It holds 4 reactions and 6 genes.
The model file names no subsystems; reactions are grouped by the subsystem or pathway that their identifiers have in BiGG, VMH, KEGG or MetaCyc, so a group may be only a fragment of its pathway.

reaction | equation | compartment | EC | gene rule | PMID
CHOLD2: choline dehydrogenase (FAD-dependent) | chol + fad → betald + fadh2 | cytoplasm | 1.1.99.1 | BG11941 | -
BLACT: beta-lactamase | h2o + pencil ⇌ h + pencilca | cytoplasm | 3.5.2.6 | BG11507 or BG11016 | -
26DPAi: Dipicolinate synthase | 23dhdp + nad → DPA + h + nadh | cytoplasm | 1.3.1 | BG10782 or BG10781 | -
PENCAC: penicillin acylase | h2o + h + pencil → 6ampenc + for | cytoplasm | - | BG11885 | -